One subsystem of AGORA2 Shigella flexneri 5 str 8401, a genome-scale metabolic model of Shigella flexneri 5 str 8401, version 2.01: 10 reactions and 13 genes.

reaction | equation | compartment | EC | gene rule | PMID
Acetyl Coenzyme A C-Acetyltransferase | 2 Acetyl-CoA ⇌ Acetoacetyl-CoA + Coenzyme A | cytosol | 2.3.1.9 | (SFV_RS13425 or SFV_RS20170) or (SFV_RS16215 or SFV_RS20170 or SFV_RS13425) | -
anthranilate synthase | chorismate + L-glutamine → anthranilate + L-glutamate + proton + Pyruvate | cytosol | 4.1.3.27 | 373384.11.1464_2_5.peg or 373384.11.1465_1.peg | -
anthranilate phosphoribosyltransferase | anthranilate + 5-Phospho-alpha-D-ribose 1-diphosphate → Diphosphate + N-(5-Phospho-D-ribosyl)anthranilate | cytosol | 2.4.2.18 | 373384.11.1464_2_5.peg | -
phosphoribosylanthranilate isomerase | N-(5-Phospho-D-ribosyl)anthranilate ⇌ 1-(2-Carboxyphenylamino)-1-deoxy-D-ribulose 5-phosphate | cytosol | 5.3.1.24 | 373384.11.1463_9_6.peg | -
indole-3-glycerol-phosphate synthase | 1-(2-Carboxyphenylamino)-1-deoxy-D-ribulose 5-phosphate + proton → C-(3-Indolyl)-glycerol 3-phosphate + Carbon dioxide + Water | cytosol | 4.1.1.48 | 373384.11.1463_9_6.peg | -
tryptophan synthase (indoleglycerol phosphate) | C-(3-Indolyl)-glycerol 3-phosphate + L-serine → Glyceraldehyde 3-phosphate + Water + L-tryptophan | cytosol | 4.2.1.20 | 373384.11.1461_10.peg or 373384.11.1462_11.peg | -
(1S,2R)-1-C-(indol-3-yl)glycerol 3-phosphate | C-(3-Indolyl)-glycerol 3-phosphate ⇌ Glyceraldehyde 3-phosphate + Indole | cytosol | 4.2.1.20 | SFV_RS07085 and SFV_RS07080 | -
tryptophan synthase (indole) | Indole + L-serine → Water + L-tryptophan | cytosol | 4.2.1.122, 4.2.1.20 | SFV_RS07080 and SFV_RS07085 | -
Tryptophanase (L-tryptophan) irreversible | Water + L-tryptophan → Indole + Ammonium + Pyruvate | cytosol | - | SFV_RS20955 | -
anthranilate synthase 2 | chorismate + Ammonium → anthranilate + Water + proton + Pyruvate | cytosol | 4.1.3.27 | SFV_RS07095 and SFV_RS07100 | -

Subsystem: Tryptophan metabolism